modelPP_EST (edkerk/pcSecYeastSpecies): Reactions with no subsystem (part 18 of 129)
Organism: Komagataella phaffii GS115
18090 reactions and 849 genes.

reaction | equation | compartment | EC | gene rule | PMID
PAS_chr1-4_0601_COPII_TransM_ERGL1B_sec_Sec12p_Sar1p_Sec23p_Sec24p_Bet1p_Bos1p_complex: PAS_chr1-4_0601_M8_COPII_TransM_ERGL1B_sec_Sec12p_Sar1p_Sec23p_Sec24p_Bet1p_Bos1p_complex Pre budding complex forming for soluble proteins | H2O + GTP + PAS_chr1-4_0601_M8 → Phosphate + H+ + GDP + PAS_chr1-4_0601_M8_COP_coated | endoplasmic reticulum | - | - | -
PAS_chr1-4_0601_COPII_TransM_ERGL1B_sec_Sec12p_Sar1p_Shl23p_Lst1p_Bet1p_Bos1p_complex: PAS_chr1-4_0601_M8_COPII_TransM_ERGL1B_sec_Sec12p_Sar1p_Shl23p_Lst1p_Bet1p_Bos1p_complex Pre budding complex forming for soluble proteins | H2O + GTP + PAS_chr1-4_0601_M8 → Phosphate + H+ + GDP + PAS_chr1-4_0601_M8_COP_coated | endoplasmic reticulum | - | - | -
PAS_chr1-4_0601_misfold_ERAD_sec_Kar2p_complex: PAS chr1-4 0601 M9 ERAD misfold sec Kar2p complex | 14 ATP + 14 H2O + PAS_chr1-4_0601_M9 → 14 ADP + 14 Phosphate + 14 H+ + PAS_chr1-4_0601_M9_misf | endoplasmic reticulum | - | - | -
PAS_chr1-4_0601_ERAD2B: PAS chr1-4 0601 M9 ERAD2B | PAS_chr1-4_0601_M9_misf → PAS_chr1-4_0601_M9_misf_G1 | endoplasmic reticulum | - | - | -
PAS_chr1-4_0601_ERAD3A_sec_Mns1p_complex: PAS_chr1-4_0601_M9_ER demanosylation_s_ERAD3A_sec_Mns1p_complex | H2O + PAS_chr1-4_0601_M9_misf_G1 → D-Mannose + PAS_chr1-4_0601_M9_misf_G2 | endoplasmic reticulum | - | - | -
PAS_chr1-4_0601_ERAD4A_sec_Mnl1p_Pdi1p_complex: PAS_chr1-4_0601_M9_ERNG_FL_NG_Htm1p_Pdi1P complex ER demanosylation | H2O + PAS_chr1-4_0601_M9_misf_G2 → D-Mannose + PAS_chr1-4_0601_M9_misf_G3 | endoplasmic reticulum | - | - | -
PAS_chr1-4_0601_ERAD5B: PAS chr1-4 0601 M9 GPImisfoldII | PAS_chr1-4_0601_M9_misf_G3 → PAS_chr1-4_0601_M9_misf_G4 | endoplasmic reticulum | - | - | -
PAS_chr1-4_0601_ERADL_sec_Ubc6p_Ubc7p_Yos9p_Hrd1p_Hrd3p_Der1p_Usa1p_complex: PAS_chr1-4_0601_M9_Survaliancecplx formation of misfoled protein_Yos9p_Hrd3p_Hrd1p_Usa1p_Der1p | PAS_chr1-4_0601_M9_misf_G4 → PAS_chr1-4_0601_M9_misf_G5 | endoplasmic reticulum | - | - | -
PAS_chr1-4_0601_cycle_accumulation: PAS chr1-4 0601 M9 cycle accumulation | PAS_chr1-4_0601_M9_misf → PAS_chr1-4_0601_M9_misf2 | endoplasmic reticulum | - | - | -
PAS_chr1-4_0601_cycle_accumulation_sec_acc_Kar2p_complex: PAS chr1-4 0601 M9 cycle accumulation sec acc kar2p complex | 140 ATP + 140 H2O + PAS_chr1-4_0601_M9_misf2 → 140 ADP + 140 Phosphate + 140 H+ + PAS_chr1-4_0601_M9_misfolding_acc | endoplasmic reticulum | - | - | -
PAS_chr1-4_0617_ERNG_NG_sec_OSTC_complex: PAS_chr1-4_0617_ERNG_NG_OSTC_complex ER N-glycosylation | (Glc)3(GlcNAc)2(Man)9(PP-Dol)1 + PAS_chr1-4_0617 → Dolichyl phosphate + PAS_chr1-4_0617_G3M9 | endoplasmic reticulum | - | - | -
PAS_chr1-4_0617_ERNG_FLI_NG_sec_Cwh41p_complex: PAS_chr1-4_0617_ERNG_FLI_NG_Cwh41p_complex ER Glycan trimming I | H2O + PAS_chr1-4_0617_G3M9 → D-Glucose + PAS_chr1-4_0617_G2M9 | endoplasmic reticulum | - | - | -
PAS_chr1-4_0617_ERNG_FLII_NG_sec_Rot2p_complex: PAS_chr1-4_0617_ERNG_FLII_NG_Rot2p_complex ER Glycan trimming II | H2O + PAS_chr1-4_0617_G2M9 → D-Glucose + PAS_chr1-4_0617_G1M9 | endoplasmic reticulum | - | - | -
PAS_chr1-4_0617_ERNG_FLIII_NG_sec_Rot2p_complex: PAS_chr1-4_0617_ERNG_FLIII_NG_Rot2p_complex ER Glycan trimming III | H2O + PAS_chr1-4_0617_G1M9 → D-Glucose + PAS_chr1-4_0617_M9 | endoplasmic reticulum | - | - | -
PAS_chr1-4_0617_ERNG_FLIV_NG_sec_Mns1p_complex: PAS_chr1-4_0617_ERNG_FLIV_NG_Mns1p_complex ER demanosylation I | H2O + PAS_chr1-4_0617_M9 → D-Mannose + PAS_chr1-4_0617_M8 | endoplasmic reticulum | - | - | -
PAS_chr1-4_0617_COPII_TransM_ERGL1B_sec_Sec12p_Sar1p_Sec23p_Sec24p_Bet1p_Bos1p_complex: PAS_chr1-4_0617_M8_COPII_TransM_ERGL1B_sec_Sec12p_Sar1p_Sec23p_Sec24p_Bet1p_Bos1p_complex Pre budding complex forming for soluble proteins | H2O + GTP + PAS_chr1-4_0617_M8 → Phosphate + H+ + GDP + PAS_chr1-4_0617_M8_COP_coated | endoplasmic reticulum | - | - | -
PAS_chr1-4_0617_COPII_TransM_ERGL1B_sec_Sec12p_Sar1p_Shl23p_Lst1p_Bet1p_Bos1p_complex: PAS_chr1-4_0617_M8_COPII_TransM_ERGL1B_sec_Sec12p_Sar1p_Shl23p_Lst1p_Bet1p_Bos1p_complex Pre budding complex forming for soluble proteins | H2O + GTP + PAS_chr1-4_0617_M8 → Phosphate + H+ + GDP + PAS_chr1-4_0617_M8_COP_coated | endoplasmic reticulum | - | - | -
PAS_chr1-4_0617_misfold_ERAD_sec_Kar2p_complex: PAS chr1-4 0617 M9 ERAD misfold sec Kar2p complex | 15 ATP + 15 H2O + PAS_chr1-4_0617_M9 → 15 ADP + 15 Phosphate + 15 H+ + PAS_chr1-4_0617_M9_misf | endoplasmic reticulum | - | - | -
PAS_chr1-4_0617_ERAD2B: PAS chr1-4 0617 M9 ERAD2B | PAS_chr1-4_0617_M9_misf → PAS_chr1-4_0617_M9_misf_G1 | endoplasmic reticulum | - | - | -
PAS_chr1-4_0617_ERAD3A_sec_Mns1p_complex: PAS_chr1-4_0617_M9_ER demanosylation_s_ERAD3A_sec_Mns1p_complex | H2O + PAS_chr1-4_0617_M9_misf_G1 → D-Mannose + PAS_chr1-4_0617_M9_misf_G2 | endoplasmic reticulum | - | - | -
PAS_chr1-4_0617_ERAD4A_sec_Mnl1p_Pdi1p_complex: PAS_chr1-4_0617_M9_ERNG_FL_NG_Htm1p_Pdi1P complex ER demanosylation | H2O + PAS_chr1-4_0617_M9_misf_G2 → D-Mannose + PAS_chr1-4_0617_M9_misf_G3 | endoplasmic reticulum | - | - | -
PAS_chr1-4_0617_ERAD5B: PAS chr1-4 0617 M9 GPImisfoldII | PAS_chr1-4_0617_M9_misf_G3 → PAS_chr1-4_0617_M9_misf_G4 | endoplasmic reticulum | - | - | -
PAS_chr1-4_0617_ERADM_sec_Ubc6p_Ubc7p_Hrd1p_Hrd3p_Der1p_complex: PAS chr1-4 0617 M9 sec Ubc6p Ubc7p Hrd1p Hrd3p Der1p complex | PAS_chr1-4_0617_M9_misf_G4 → PAS_chr1-4_0617_M9_misf_G5 | endoplasmic reticulum | - | - | -
PAS_chr1-4_0617_ERADM2_sec_Ubc6p_Ubc7p_Doa10p_complex: PAS chr1-4 0617 M9 ERADM2 sec Ubc6p Ubc7p Doa10p complex | PAS_chr1-4_0617_M9_misf_G4 → PAS_chr1-4_0617_M9_misf_G5 | endoplasmic reticulum | - | - | -
PAS_chr1-4_0617_cycle_accumulation: PAS chr1-4 0617 M9 cycle accumulation | PAS_chr1-4_0617_M9_misf → PAS_chr1-4_0617_M9_misf2 | endoplasmic reticulum | - | - | -
PAS_chr1-4_0617_cycle_accumulation_sec_acc_Kar2p_complex: PAS chr1-4 0617 M9 cycle accumulation sec acc kar2p complex | 150 ATP + 150 H2O + PAS_chr1-4_0617_M9_misf2 → 150 ADP + 150 Phosphate + 150 H+ + PAS_chr1-4_0617_M9_misfolding_acc | endoplasmic reticulum | - | - | -
PAS_chr1-4_0619_ERNG_NG_sec_OSTC_complex: PAS_chr1-4_0619_ERNG_NG_OSTC_complex ER N-glycosylation | 2 (Glc)3(GlcNAc)2(Man)9(PP-Dol)1 + PAS_chr1-4_0619 → 2 Dolichyl phosphate + PAS_chr1-4_0619_G3M9 | endoplasmic reticulum | - | - | -
PAS_chr1-4_0619_ERNG_FLI_NG_sec_Cwh41p_complex: PAS_chr1-4_0619_ERNG_FLI_NG_Cwh41p_complex ER Glycan trimming I | 2 H2O + PAS_chr1-4_0619_G3M9 → 2 D-Glucose + PAS_chr1-4_0619_G2M9 | endoplasmic reticulum | - | - | -
PAS_chr1-4_0619_ERNG_FLII_NG_sec_Rot2p_complex: PAS_chr1-4_0619_ERNG_FLII_NG_Rot2p_complex ER Glycan trimming II | 2 H2O + PAS_chr1-4_0619_G2M9 → 2 D-Glucose + PAS_chr1-4_0619_G1M9 | endoplasmic reticulum | - | - | -
PAS_chr1-4_0619_ERNG_FLIII_NG_sec_Rot2p_complex: PAS_chr1-4_0619_ERNG_FLIII_NG_Rot2p_complex ER Glycan trimming III | 2 H2O + PAS_chr1-4_0619_G1M9 → 2 D-Glucose + PAS_chr1-4_0619_M9 | endoplasmic reticulum | - | - | -
PAS_chr1-4_0619_ERNG_FLIV_NG_sec_Mns1p_complex: PAS_chr1-4_0619_ERNG_FLIV_NG_Mns1p_complex ER demanosylation I | 2 H2O + PAS_chr1-4_0619_M9 → 2 D-Mannose + PAS_chr1-4_0619_M8 | endoplasmic reticulum | - | - | -
PAS_chr1-4_0619_COPII_TransM_ERGL1B_sec_Sec12p_Sar1p_Sec23p_Sec24p_Bet1p_Bos1p_complex: PAS_chr1-4_0619_M8_COPII_TransM_ERGL1B_sec_Sec12p_Sar1p_Sec23p_Sec24p_Bet1p_Bos1p_complex Pre budding complex forming for soluble proteins | H2O + GTP + PAS_chr1-4_0619_M8 → Phosphate + H+ + GDP + PAS_chr1-4_0619_M8_COP_coated | endoplasmic reticulum | - | - | -
PAS_chr1-4_0619_COPII_TransM_ERGL1B_sec_Sec12p_Sar1p_Shl23p_Lst1p_Bet1p_Bos1p_complex: PAS_chr1-4_0619_M8_COPII_TransM_ERGL1B_sec_Sec12p_Sar1p_Shl23p_Lst1p_Bet1p_Bos1p_complex Pre budding complex forming for soluble proteins | H2O + GTP + PAS_chr1-4_0619_M8 → Phosphate + H+ + GDP + PAS_chr1-4_0619_M8_COP_coated | endoplasmic reticulum | - | - | -
PAS_chr1-4_0619_misfold_ERAD_sec_Kar2p_complex: PAS chr1-4 0619 M9 ERAD misfold sec Kar2p complex | 38 ATP + 38 H2O + PAS_chr1-4_0619_M9 → 38 ADP + 38 Phosphate + 38 H+ + PAS_chr1-4_0619_M9_misf | endoplasmic reticulum | - | - | -
PAS_chr1-4_0619_ERAD2B: PAS chr1-4 0619 M9 ERAD2B | PAS_chr1-4_0619_M9_misf → PAS_chr1-4_0619_M9_misf_G1 | endoplasmic reticulum | - | - | -
PAS_chr1-4_0619_ERAD3A_sec_Mns1p_complex: PAS_chr1-4_0619_M9_ER demanosylation_s_ERAD3A_sec_Mns1p_complex | 2 H2O + PAS_chr1-4_0619_M9_misf_G1 → 2 D-Mannose + PAS_chr1-4_0619_M9_misf_G2 | endoplasmic reticulum | - | - | -
PAS_chr1-4_0619_ERAD4A_sec_Mnl1p_Pdi1p_complex: PAS_chr1-4_0619_M9_ERNG_FL_NG_Htm1p_Pdi1P complex ER demanosylation | 2 H2O + PAS_chr1-4_0619_M9_misf_G2 → 2 D-Mannose + PAS_chr1-4_0619_M9_misf_G3 | endoplasmic reticulum | - | - | -
PAS_chr1-4_0619_ERAD5B: PAS chr1-4 0619 M9 GPImisfoldII | PAS_chr1-4_0619_M9_misf_G3 → PAS_chr1-4_0619_M9_misf_G4 | endoplasmic reticulum | - | - | -
PAS_chr1-4_0619_ERADL_sec_Ubc6p_Ubc7p_Yos9p_Hrd1p_Hrd3p_Der1p_Usa1p_complex: PAS_chr1-4_0619_M9_Survaliancecplx formation of misfoled protein_Yos9p_Hrd3p_Hrd1p_Usa1p_Der1p | PAS_chr1-4_0619_M9_misf_G4 → PAS_chr1-4_0619_M9_misf_G5 | endoplasmic reticulum | - | - | -
PAS_chr1-4_0619_cycle_accumulation: PAS chr1-4 0619 M9 cycle accumulation | PAS_chr1-4_0619_M9_misf → PAS_chr1-4_0619_M9_misf2 | endoplasmic reticulum | - | - | -
PAS_chr1-4_0619_cycle_accumulation_sec_acc_Kar2p_complex: PAS chr1-4 0619 M9 cycle accumulation sec acc kar2p complex | 380 ATP + 380 H2O + PAS_chr1-4_0619_M9_misf2 → 380 ADP + 380 Phosphate + 380 H+ + PAS_chr1-4_0619_M9_misfolding_acc | endoplasmic reticulum | - | - | -
PAS_chr1-4_0685_ERNG_NG_sec_OSTC_complex: PAS_chr1-4_0685_ERNG_NG_OSTC_complex ER N-glycosylation | (Glc)3(GlcNAc)2(Man)9(PP-Dol)1 + PAS_chr1-4_0685 → Dolichyl phosphate + PAS_chr1-4_0685_G3M9 | endoplasmic reticulum | - | - | -
PAS_chr1-4_0685_ERNG_FLI_NG_sec_Cwh41p_complex: PAS_chr1-4_0685_ERNG_FLI_NG_Cwh41p_complex ER Glycan trimming I | H2O + PAS_chr1-4_0685_G3M9 → D-Glucose + PAS_chr1-4_0685_G2M9 | endoplasmic reticulum | - | - | -
PAS_chr1-4_0685_ERNG_FLII_NG_sec_Rot2p_complex: PAS_chr1-4_0685_ERNG_FLII_NG_Rot2p_complex ER Glycan trimming II | H2O + PAS_chr1-4_0685_G2M9 → D-Glucose + PAS_chr1-4_0685_G1M9 | endoplasmic reticulum | - | - | -
PAS_chr1-4_0685_ERNG_FLIII_NG_sec_Rot2p_complex: PAS_chr1-4_0685_ERNG_FLIII_NG_Rot2p_complex ER Glycan trimming III | H2O + PAS_chr1-4_0685_G1M9 → D-Glucose + PAS_chr1-4_0685_M9 | endoplasmic reticulum | - | - | -
PAS_chr1-4_0685_ERNG_FLIV_NG_sec_Mns1p_complex: PAS_chr1-4_0685_ERNG_FLIV_NG_Mns1p_complex ER demanosylation I | H2O + PAS_chr1-4_0685_M9 → D-Mannose + PAS_chr1-4_0685_M8 | endoplasmic reticulum | - | - | -
PAS_chr1-4_0685_COPII_TransM_ERGL1B_sec_Sec12p_Sar1p_Sec23p_Sec24p_Bet1p_Bos1p_complex: PAS_chr1-4_0685_M8_COPII_TransM_ERGL1B_sec_Sec12p_Sar1p_Sec23p_Sec24p_Bet1p_Bos1p_complex Pre budding complex forming for soluble proteins | H2O + GTP + PAS_chr1-4_0685_M8 → Phosphate + H+ + GDP + PAS_chr1-4_0685_M8_COP_coated | endoplasmic reticulum | - | - | -
PAS_chr1-4_0685_COPII_TransM_ERGL1B_sec_Sec12p_Sar1p_Shl23p_Lst1p_Bet1p_Bos1p_complex: PAS_chr1-4_0685_M8_COPII_TransM_ERGL1B_sec_Sec12p_Sar1p_Shl23p_Lst1p_Bet1p_Bos1p_complex Pre budding complex forming for soluble proteins | H2O + GTP + PAS_chr1-4_0685_M8 → Phosphate + H+ + GDP + PAS_chr1-4_0685_M8_COP_coated | endoplasmic reticulum | - | - | -
PAS_chr1-4_0685_misfold_ERAD_sec_Kar2p_complex: PAS chr1-4 0685 M9 ERAD misfold sec Kar2p complex | 19 ATP + 19 H2O + PAS_chr1-4_0685_M9 → 19 ADP + 19 Phosphate + 19 H+ + PAS_chr1-4_0685_M9_misf | endoplasmic reticulum | - | - | -
PAS_chr1-4_0685_ERAD2B: PAS chr1-4 0685 M9 ERAD2B | PAS_chr1-4_0685_M9_misf → PAS_chr1-4_0685_M9_misf_G1 | endoplasmic reticulum | - | - | -
PAS_chr1-4_0685_ERAD3A_sec_Mns1p_complex: PAS_chr1-4_0685_M9_ER demanosylation_s_ERAD3A_sec_Mns1p_complex | H2O + PAS_chr1-4_0685_M9_misf_G1 → D-Mannose + PAS_chr1-4_0685_M9_misf_G2 | endoplasmic reticulum | - | - | -
PAS_chr1-4_0685_ERAD4A_sec_Mnl1p_Pdi1p_complex: PAS_chr1-4_0685_M9_ERNG_FL_NG_Htm1p_Pdi1P complex ER demanosylation | H2O + PAS_chr1-4_0685_M9_misf_G2 → D-Mannose + PAS_chr1-4_0685_M9_misf_G3 | endoplasmic reticulum | - | - | -
PAS_chr1-4_0685_ERAD5B: PAS chr1-4 0685 M9 GPImisfoldII | PAS_chr1-4_0685_M9_misf_G3 → PAS_chr1-4_0685_M9_misf_G4 | endoplasmic reticulum | - | - | -
PAS_chr1-4_0685_ERADM_sec_Ubc6p_Ubc7p_Hrd1p_Hrd3p_Der1p_complex: PAS chr1-4 0685 M9 sec Ubc6p Ubc7p Hrd1p Hrd3p Der1p complex | PAS_chr1-4_0685_M9_misf_G4 → PAS_chr1-4_0685_M9_misf_G5 | endoplasmic reticulum | - | - | -
PAS_chr1-4_0685_ERADM2_sec_Ubc6p_Ubc7p_Doa10p_complex: PAS chr1-4 0685 M9 ERADM2 sec Ubc6p Ubc7p Doa10p complex | PAS_chr1-4_0685_M9_misf_G4 → PAS_chr1-4_0685_M9_misf_G5 | endoplasmic reticulum | - | - | -
PAS_chr1-4_0685_cycle_accumulation: PAS chr1-4 0685 M9 cycle accumulation | PAS_chr1-4_0685_M9_misf → PAS_chr1-4_0685_M9_misf2 | endoplasmic reticulum | - | - | -
PAS_chr1-4_0685_cycle_accumulation_sec_acc_Kar2p_complex: PAS chr1-4 0685 M9 cycle accumulation sec acc kar2p complex | 190 ATP + 190 H2O + PAS_chr1-4_0685_M9_misf2 → 190 ADP + 190 Phosphate + 190 H+ + PAS_chr1-4_0685_M9_misfolding_acc | endoplasmic reticulum | - | - | -
PAS_chr1-4_0696_ERNG_NG_sec_OSTC_complex: PAS_chr1-4_0696_ERNG_NG_OSTC_complex ER N-glycosylation | (Glc)3(GlcNAc)2(Man)9(PP-Dol)1 + PAS_chr1-4_0696 → Dolichyl phosphate + PAS_chr1-4_0696_G3M9 | endoplasmic reticulum | - | - | -
PAS_chr1-4_0696_ERNG_FLI_NG_sec_Cwh41p_complex: PAS_chr1-4_0696_ERNG_FLI_NG_Cwh41p_complex ER Glycan trimming I | H2O + PAS_chr1-4_0696_G3M9 → D-Glucose + PAS_chr1-4_0696_G2M9 | endoplasmic reticulum | - | - | -
PAS_chr1-4_0696_ERNG_FLII_NG_sec_Rot2p_complex: PAS_chr1-4_0696_ERNG_FLII_NG_Rot2p_complex ER Glycan trimming II | H2O + PAS_chr1-4_0696_G2M9 → D-Glucose + PAS_chr1-4_0696_G1M9 | endoplasmic reticulum | - | - | -
PAS_chr1-4_0696_ERNG_FLIII_NG_sec_Rot2p_complex: PAS_chr1-4_0696_ERNG_FLIII_NG_Rot2p_complex ER Glycan trimming III | H2O + PAS_chr1-4_0696_G1M9 → D-Glucose + PAS_chr1-4_0696_M9 | endoplasmic reticulum | - | - | -
PAS_chr1-4_0696_ERNG_FLIV_NG_sec_Mns1p_complex: PAS_chr1-4_0696_ERNG_FLIV_NG_Mns1p_complex ER demanosylation I | H2O + PAS_chr1-4_0696_M9 → D-Mannose + PAS_chr1-4_0696_M8 | endoplasmic reticulum | - | - | -
PAS_chr1-4_0696_COPII_TransM_ERGL1B_sec_Sec12p_Sar1p_Sec23p_Sec24p_Bet1p_Bos1p_complex: PAS_chr1-4_0696_M8_COPII_TransM_ERGL1B_sec_Sec12p_Sar1p_Sec23p_Sec24p_Bet1p_Bos1p_complex Pre budding complex forming for soluble proteins | H2O + GTP + PAS_chr1-4_0696_M8 → Phosphate + H+ + GDP + PAS_chr1-4_0696_M8_COP_coated | endoplasmic reticulum | - | - | -
PAS_chr1-4_0696_COPII_TransM_ERGL1B_sec_Sec12p_Sar1p_Shl23p_Lst1p_Bet1p_Bos1p_complex: PAS_chr1-4_0696_M8_COPII_TransM_ERGL1B_sec_Sec12p_Sar1p_Shl23p_Lst1p_Bet1p_Bos1p_complex Pre budding complex forming for soluble proteins | H2O + GTP + PAS_chr1-4_0696_M8 → Phosphate + H+ + GDP + PAS_chr1-4_0696_M8_COP_coated | endoplasmic reticulum | - | - | -
PAS_chr1-4_0696_misfold_ERAD_sec_Kar2p_complex: PAS chr1-4 0696 M9 ERAD misfold sec Kar2p complex | 15 ATP + 15 H2O + PAS_chr1-4_0696_M9 → 15 ADP + 15 Phosphate + 15 H+ + PAS_chr1-4_0696_M9_misf | endoplasmic reticulum | - | - | -
PAS_chr1-4_0696_ERAD2B: PAS chr1-4 0696 M9 ERAD2B | PAS_chr1-4_0696_M9_misf → PAS_chr1-4_0696_M9_misf_G1 | endoplasmic reticulum | - | - | -
PAS_chr1-4_0696_ERAD3A_sec_Mns1p_complex: PAS_chr1-4_0696_M9_ER demanosylation_s_ERAD3A_sec_Mns1p_complex | H2O + PAS_chr1-4_0696_M9_misf_G1 → D-Mannose + PAS_chr1-4_0696_M9_misf_G2 | endoplasmic reticulum | - | - | -
PAS_chr1-4_0696_ERAD4A_sec_Mnl1p_Pdi1p_complex: PAS_chr1-4_0696_M9_ERNG_FL_NG_Htm1p_Pdi1P complex ER demanosylation | H2O + PAS_chr1-4_0696_M9_misf_G2 → D-Mannose + PAS_chr1-4_0696_M9_misf_G3 | endoplasmic reticulum | - | - | -
PAS_chr1-4_0696_ERAD5B: PAS chr1-4 0696 M9 GPImisfoldII | PAS_chr1-4_0696_M9_misf_G3 → PAS_chr1-4_0696_M9_misf_G4 | endoplasmic reticulum | - | - | -
PAS_chr1-4_0696_ERADL_sec_Ubc6p_Ubc7p_Yos9p_Hrd1p_Hrd3p_Der1p_Usa1p_complex: PAS_chr1-4_0696_M9_Survaliancecplx formation of misfoled protein_Yos9p_Hrd3p_Hrd1p_Usa1p_Der1p | PAS_chr1-4_0696_M9_misf_G4 → PAS_chr1-4_0696_M9_misf_G5 | endoplasmic reticulum | - | - | -
PAS_chr1-4_0696_cycle_accumulation: PAS chr1-4 0696 M9 cycle accumulation | PAS_chr1-4_0696_M9_misf → PAS_chr1-4_0696_M9_misf2 | endoplasmic reticulum | - | - | -
PAS_chr1-4_0696_cycle_accumulation_sec_acc_Kar2p_complex: PAS chr1-4 0696 M9 cycle accumulation sec acc kar2p complex | 150 ATP + 150 H2O + PAS_chr1-4_0696_M9_misf2 → 150 ADP + 150 Phosphate + 150 H+ + PAS_chr1-4_0696_M9_misfolding_acc | endoplasmic reticulum | - | - | -
PAS_chr2-1_0049_ERNG_NG_sec_OSTC_complex: PAS_chr2-1_0049_ERNG_NG_OSTC_complex ER N-glycosylation | (Glc)3(GlcNAc)2(Man)9(PP-Dol)1 + PAS_chr2-1_0049 → Dolichyl phosphate + PAS_chr2-1_0049_G3M9 | endoplasmic reticulum | - | - | -
PAS_chr2-1_0049_ERNG_FLI_NG_sec_Cwh41p_complex: PAS_chr2-1_0049_ERNG_FLI_NG_Cwh41p_complex ER Glycan trimming I | H2O + PAS_chr2-1_0049_G3M9 → D-Glucose + PAS_chr2-1_0049_G2M9 | endoplasmic reticulum | - | - | -
PAS_chr2-1_0049_ERNG_FLII_NG_sec_Rot2p_complex: PAS_chr2-1_0049_ERNG_FLII_NG_Rot2p_complex ER Glycan trimming II | H2O + PAS_chr2-1_0049_G2M9 → D-Glucose + PAS_chr2-1_0049_G1M9 | endoplasmic reticulum | - | - | -
PAS_chr2-1_0049_ERNG_FLIII_NG_sec_Rot2p_complex: PAS_chr2-1_0049_ERNG_FLIII_NG_Rot2p_complex ER Glycan trimming III | H2O + PAS_chr2-1_0049_G1M9 → D-Glucose + PAS_chr2-1_0049_M9 | endoplasmic reticulum | - | - | -
PAS_chr2-1_0049_ERNG_FLIV_NG_sec_Mns1p_complex: PAS_chr2-1_0049_ERNG_FLIV_NG_Mns1p_complex ER demanosylation I | H2O + PAS_chr2-1_0049_M9 → D-Mannose + PAS_chr2-1_0049_M8 | endoplasmic reticulum | - | - | -
PAS_chr2-1_0049_COPII_TransM_ERGL1B_sec_Sec12p_Sar1p_Sec23p_Sec24p_Bet1p_Bos1p_complex: PAS_chr2-1_0049_M8_COPII_TransM_ERGL1B_sec_Sec12p_Sar1p_Sec23p_Sec24p_Bet1p_Bos1p_complex Pre budding complex forming for soluble proteins | H2O + GTP + PAS_chr2-1_0049_M8 → Phosphate + H+ + GDP + PAS_chr2-1_0049_M8_COP_coated | endoplasmic reticulum | - | - | -
PAS_chr2-1_0049_COPII_TransM_ERGL1B_sec_Sec12p_Sar1p_Shl23p_Lst1p_Bet1p_Bos1p_complex: PAS_chr2-1_0049_M8_COPII_TransM_ERGL1B_sec_Sec12p_Sar1p_Shl23p_Lst1p_Bet1p_Bos1p_complex Pre budding complex forming for soluble proteins | H2O + GTP + PAS_chr2-1_0049_M8 → Phosphate + H+ + GDP + PAS_chr2-1_0049_M8_COP_coated | endoplasmic reticulum | - | - | -
PAS_chr2-1_0049_misfold_ERAD_sec_Kar2p_complex: PAS chr2-1 0049 M9 ERAD misfold sec Kar2p complex | 15 ATP + 15 H2O + PAS_chr2-1_0049_M9 → 15 ADP + 15 Phosphate + 15 H+ + PAS_chr2-1_0049_M9_misf | endoplasmic reticulum | - | - | -
PAS_chr2-1_0049_ERAD2B: PAS chr2-1 0049 M9 ERAD2B | PAS_chr2-1_0049_M9_misf → PAS_chr2-1_0049_M9_misf_G1 | endoplasmic reticulum | - | - | -
PAS_chr2-1_0049_ERAD3A_sec_Mns1p_complex: PAS_chr2-1_0049_M9_ER demanosylation_s_ERAD3A_sec_Mns1p_complex | H2O + PAS_chr2-1_0049_M9_misf_G1 → D-Mannose + PAS_chr2-1_0049_M9_misf_G2 | endoplasmic reticulum | - | - | -
PAS_chr2-1_0049_ERAD4A_sec_Mnl1p_Pdi1p_complex: PAS_chr2-1_0049_M9_ERNG_FL_NG_Htm1p_Pdi1P complex ER demanosylation | H2O + PAS_chr2-1_0049_M9_misf_G2 → D-Mannose + PAS_chr2-1_0049_M9_misf_G3 | endoplasmic reticulum | - | - | -
PAS_chr2-1_0049_ERAD5B: PAS chr2-1 0049 M9 GPImisfoldII | PAS_chr2-1_0049_M9_misf_G3 → PAS_chr2-1_0049_M9_misf_G4 | endoplasmic reticulum | - | - | -
PAS_chr2-1_0049_ERADL_sec_Ubc6p_Ubc7p_Yos9p_Hrd1p_Hrd3p_Der1p_Usa1p_complex: PAS_chr2-1_0049_M9_Survaliancecplx formation of misfoled protein_Yos9p_Hrd3p_Hrd1p_Usa1p_Der1p | PAS_chr2-1_0049_M9_misf_G4 → PAS_chr2-1_0049_M9_misf_G5 | endoplasmic reticulum | - | - | -
PAS_chr2-1_0049_cycle_accumulation: PAS chr2-1 0049 M9 cycle accumulation | PAS_chr2-1_0049_M9_misf → PAS_chr2-1_0049_M9_misf2 | endoplasmic reticulum | - | - | -
PAS_chr2-1_0049_cycle_accumulation_sec_acc_Kar2p_complex: PAS chr2-1 0049 M9 cycle accumulation sec acc kar2p complex | 150 ATP + 150 H2O + PAS_chr2-1_0049_M9_misf2 → 150 ADP + 150 Phosphate + 150 H+ + PAS_chr2-1_0049_M9_misfolding_acc | endoplasmic reticulum | - | - | -
PAS_chr2-1_0057_ERNG_NG_sec_OSTC_complex: PAS_chr2-1_0057_ERNG_NG_OSTC_complex ER N-glycosylation | 2 (Glc)3(GlcNAc)2(Man)9(PP-Dol)1 + PAS_chr2-1_0057 → 2 Dolichyl phosphate + PAS_chr2-1_0057_G3M9 | endoplasmic reticulum | - | - | -
PAS_chr2-1_0057_ERNG_FLI_NG_sec_Cwh41p_complex: PAS_chr2-1_0057_ERNG_FLI_NG_Cwh41p_complex ER Glycan trimming I | 2 H2O + PAS_chr2-1_0057_G3M9 → 2 D-Glucose + PAS_chr2-1_0057_G2M9 | endoplasmic reticulum | - | - | -
PAS_chr2-1_0057_ERNG_FLII_NG_sec_Rot2p_complex: PAS_chr2-1_0057_ERNG_FLII_NG_Rot2p_complex ER Glycan trimming II | 2 H2O + PAS_chr2-1_0057_G2M9 → 2 D-Glucose + PAS_chr2-1_0057_G1M9 | endoplasmic reticulum | - | - | -
PAS_chr2-1_0057_ERNG_FLIII_NG_sec_Rot2p_complex: PAS_chr2-1_0057_ERNG_FLIII_NG_Rot2p_complex ER Glycan trimming III | 2 H2O + PAS_chr2-1_0057_G1M9 → 2 D-Glucose + PAS_chr2-1_0057_M9 | endoplasmic reticulum | - | - | -
PAS_chr2-1_0057_ERNG_FLIV_NG_sec_Mns1p_complex: PAS_chr2-1_0057_ERNG_FLIV_NG_Mns1p_complex ER demanosylation I | 2 H2O + PAS_chr2-1_0057_M9 → 2 D-Mannose + PAS_chr2-1_0057_M8 | endoplasmic reticulum | - | - | -
PAS_chr2-1_0057_COPII_TransM_ERGL1B_sec_Sec12p_Sar1p_Sec23p_Sec24p_Bet1p_Bos1p_complex: PAS_chr2-1_0057_M8_COPII_TransM_ERGL1B_sec_Sec12p_Sar1p_Sec23p_Sec24p_Bet1p_Bos1p_complex Pre budding complex forming for soluble proteins | H2O + GTP + PAS_chr2-1_0057_M8 → Phosphate + H+ + GDP + PAS_chr2-1_0057_M8_COP_coated | endoplasmic reticulum | - | - | -
PAS_chr2-1_0057_COPII_TransM_ERGL1B_sec_Sec12p_Sar1p_Shl23p_Lst1p_Bet1p_Bos1p_complex: PAS_chr2-1_0057_M8_COPII_TransM_ERGL1B_sec_Sec12p_Sar1p_Shl23p_Lst1p_Bet1p_Bos1p_complex Pre budding complex forming for soluble proteins | H2O + GTP + PAS_chr2-1_0057_M8 → Phosphate + H+ + GDP + PAS_chr2-1_0057_M8_COP_coated | endoplasmic reticulum | - | - | -
PAS_chr2-1_0057_misfold_ERAD_sec_Kar2p_complex: PAS chr2-1 0057 M9 ERAD misfold sec Kar2p complex | 38 ATP + 38 H2O + PAS_chr2-1_0057_M9 → 38 ADP + 38 Phosphate + 38 H+ + PAS_chr2-1_0057_M9_misf | endoplasmic reticulum | - | - | -
PAS_chr2-1_0057_ERAD2B: PAS chr2-1 0057 M9 ERAD2B | PAS_chr2-1_0057_M9_misf → PAS_chr2-1_0057_M9_misf_G1 | endoplasmic reticulum | - | - | -
PAS_chr2-1_0057_ERAD3A_sec_Mns1p_complex: PAS_chr2-1_0057_M9_ER demanosylation_s_ERAD3A_sec_Mns1p_complex | 2 H2O + PAS_chr2-1_0057_M9_misf_G1 → 2 D-Mannose + PAS_chr2-1_0057_M9_misf_G2 | endoplasmic reticulum | - | - | -
PAS_chr2-1_0057_ERAD4A_sec_Mnl1p_Pdi1p_complex: PAS_chr2-1_0057_M9_ERNG_FL_NG_Htm1p_Pdi1P complex ER demanosylation | 2 H2O + PAS_chr2-1_0057_M9_misf_G2 → 2 D-Mannose + PAS_chr2-1_0057_M9_misf_G3 | endoplasmic reticulum | - | - | -
PAS_chr2-1_0057_ERAD5B: PAS chr2-1 0057 M9 GPImisfoldII | PAS_chr2-1_0057_M9_misf_G3 → PAS_chr2-1_0057_M9_misf_G4 | endoplasmic reticulum | - | - | -
PAS_chr2-1_0057_ERADL_sec_Ubc6p_Ubc7p_Yos9p_Hrd1p_Hrd3p_Der1p_Usa1p_complex: PAS_chr2-1_0057_M9_Survaliancecplx formation of misfoled protein_Yos9p_Hrd3p_Hrd1p_Usa1p_Der1p | PAS_chr2-1_0057_M9_misf_G4 → PAS_chr2-1_0057_M9_misf_G5 | endoplasmic reticulum | - | - | -
PAS_chr2-1_0057_cycle_accumulation: PAS chr2-1 0057 M9 cycle accumulation | PAS_chr2-1_0057_M9_misf → PAS_chr2-1_0057_M9_misf2 | endoplasmic reticulum | - | - | -
PAS_chr2-1_0057_cycle_accumulation_sec_acc_Kar2p_complex: PAS chr2-1 0057 M9 cycle accumulation sec acc kar2p complex | 380 ATP + 380 H2O + PAS_chr2-1_0057_M9_misf2 → 380 ADP + 380 Phosphate + 380 H+ + PAS_chr2-1_0057_M9_misfolding_acc | endoplasmic reticulum | - | - | -
PAS_chr2-1_0065_ERNG_NG_sec_OSTC_complex: PAS_chr2-1_0065_ERNG_NG_OSTC_complex ER N-glycosylation | (Glc)3(GlcNAc)2(Man)9(PP-Dol)1 + PAS_chr2-1_0065 → Dolichyl phosphate + PAS_chr2-1_0065_G3M9 | endoplasmic reticulum | - | - | -
PAS_chr2-1_0065_ERNG_FLI_NG_sec_Cwh41p_complex: PAS_chr2-1_0065_ERNG_FLI_NG_Cwh41p_complex ER Glycan trimming I | H2O + PAS_chr2-1_0065_G3M9 → D-Glucose + PAS_chr2-1_0065_G2M9 | endoplasmic reticulum | - | - | -
PAS_chr2-1_0065_ERNG_FLII_NG_sec_Rot2p_complex: PAS_chr2-1_0065_ERNG_FLII_NG_Rot2p_complex ER Glycan trimming II | H2O + PAS_chr2-1_0065_G2M9 → D-Glucose + PAS_chr2-1_0065_G1M9 | endoplasmic reticulum | - | - | -
PAS_chr2-1_0065_ERNG_FLIII_NG_sec_Rot2p_complex: PAS_chr2-1_0065_ERNG_FLIII_NG_Rot2p_complex ER Glycan trimming III | H2O + PAS_chr2-1_0065_G1M9 → D-Glucose + PAS_chr2-1_0065_M9 | endoplasmic reticulum | - | - | -
PAS_chr2-1_0065_ERNG_FLIV_NG_sec_Mns1p_complex: PAS_chr2-1_0065_ERNG_FLIV_NG_Mns1p_complex ER demanosylation I | H2O + PAS_chr2-1_0065_M9 → D-Mannose + PAS_chr2-1_0065_M8 | endoplasmic reticulum | - | - | -
PAS_chr2-1_0065_COPII_TransM_ERGL1B_sec_Sec12p_Sar1p_Sec23p_Sec24p_Bet1p_Bos1p_complex: PAS_chr2-1_0065_M8_COPII_TransM_ERGL1B_sec_Sec12p_Sar1p_Sec23p_Sec24p_Bet1p_Bos1p_complex Pre budding complex forming for soluble proteins | H2O + GTP + PAS_chr2-1_0065_M8 → Phosphate + H+ + GDP + PAS_chr2-1_0065_M8_COP_coated | endoplasmic reticulum | - | - | -
PAS_chr2-1_0065_COPII_TransM_ERGL1B_sec_Sec12p_Sar1p_Shl23p_Lst1p_Bet1p_Bos1p_complex: PAS_chr2-1_0065_M8_COPII_TransM_ERGL1B_sec_Sec12p_Sar1p_Shl23p_Lst1p_Bet1p_Bos1p_complex Pre budding complex forming for soluble proteins | H2O + GTP + PAS_chr2-1_0065_M8 → Phosphate + H+ + GDP + PAS_chr2-1_0065_M8_COP_coated | endoplasmic reticulum | - | - | -
PAS_chr2-1_0065_misfold_ERAD_sec_Kar2p_complex: PAS chr2-1 0065 M9 ERAD misfold sec Kar2p complex | 30 ATP + 30 H2O + PAS_chr2-1_0065_M9 → 30 ADP + 30 Phosphate + 30 H+ + PAS_chr2-1_0065_M9_misf | endoplasmic reticulum | - | - | -
PAS_chr2-1_0065_ERAD2B: PAS chr2-1 0065 M9 ERAD2B | PAS_chr2-1_0065_M9_misf → PAS_chr2-1_0065_M9_misf_G1 | endoplasmic reticulum | - | - | -
PAS_chr2-1_0065_ERAD3A_sec_Mns1p_complex: PAS_chr2-1_0065_M9_ER demanosylation_s_ERAD3A_sec_Mns1p_complex | H2O + PAS_chr2-1_0065_M9_misf_G1 → D-Mannose + PAS_chr2-1_0065_M9_misf_G2 | endoplasmic reticulum | - | - | -
PAS_chr2-1_0065_ERAD4A_sec_Mnl1p_Pdi1p_complex: PAS_chr2-1_0065_M9_ERNG_FL_NG_Htm1p_Pdi1P complex ER demanosylation | H2O + PAS_chr2-1_0065_M9_misf_G2 → D-Mannose + PAS_chr2-1_0065_M9_misf_G3 | endoplasmic reticulum | - | - | -
PAS_chr2-1_0065_ERAD5B: PAS chr2-1 0065 M9 GPImisfoldII | PAS_chr2-1_0065_M9_misf_G3 → PAS_chr2-1_0065_M9_misf_G4 | endoplasmic reticulum | - | - | -
PAS_chr2-1_0065_ERADL_sec_Ubc6p_Ubc7p_Yos9p_Hrd1p_Hrd3p_Der1p_Usa1p_complex: PAS_chr2-1_0065_M9_Survaliancecplx formation of misfoled protein_Yos9p_Hrd3p_Hrd1p_Usa1p_Der1p | PAS_chr2-1_0065_M9_misf_G4 → PAS_chr2-1_0065_M9_misf_G5 | endoplasmic reticulum | - | - | -
PAS_chr2-1_0065_cycle_accumulation: PAS chr2-1 0065 M9 cycle accumulation | PAS_chr2-1_0065_M9_misf → PAS_chr2-1_0065_M9_misf2 | endoplasmic reticulum | - | - | -
PAS_chr2-1_0065_cycle_accumulation_sec_acc_Kar2p_complex: PAS chr2-1 0065 M9 cycle accumulation sec acc kar2p complex | 300 ATP + 300 H2O + PAS_chr2-1_0065_M9_misf2 → 300 ADP + 300 Phosphate + 300 H+ + PAS_chr2-1_0065_M9_misfolding_acc | endoplasmic reticulum | - | - | -
PAS_chr2-1_0103_ERNG_NG_sec_OSTC_complex: PAS_chr2-1_0103_DSB_ERNG_NG_OSTC_complex ER N-glycosylation | (Glc)3(GlcNAc)2(Man)9(PP-Dol)1 + PAS_chr2-1_0103_DSB → Dolichyl phosphate + PAS_chr2-1_0103_DSB_G3M9 | endoplasmic reticulum | - | - | -
PAS_chr2-1_0103_ERNG_FLI_NG_sec_Cwh41p_complex: PAS_chr2-1_0103_DSB_ERNG_FLI_NG_Cwh41p_complex ER Glycan trimming I | H2O + PAS_chr2-1_0103_DSB_G3M9 → D-Glucose + PAS_chr2-1_0103_DSB_G2M9 | endoplasmic reticulum | - | - | -
PAS_chr2-1_0103_ERNG_FLII_NG_sec_Rot2p_complex: PAS_chr2-1_0103_DSB_ERNG_FLII_NG_Rot2p_complex ER Glycan trimming II | H2O + PAS_chr2-1_0103_DSB_G2M9 → D-Glucose + PAS_chr2-1_0103_DSB_G1M9 | endoplasmic reticulum | - | - | -
PAS_chr2-1_0103_ERNG_FLIII_NG_sec_Rot2p_complex: PAS_chr2-1_0103_DSB_ERNG_FLIII_NG_Rot2p_complex ER Glycan trimming III | H2O + PAS_chr2-1_0103_DSB_G1M9 → D-Glucose + PAS_chr2-1_0103_DSB_M9 | endoplasmic reticulum | - | - | -
PAS_chr2-1_0103_ERNG_FLIV_NG_sec_Mns1p_complex: PAS_chr2-1_0103_DSB_ERNG_FLIV_NG_Mns1p_complex ER demanosylation I | H2O + PAS_chr2-1_0103_DSB_M9 → D-Mannose + PAS_chr2-1_0103_DSB_M8 | endoplasmic reticulum | - | - | -
PAS_chr2-1_0103_COPII_normal_ERGL1A_sec_Sec12p_Sar1p_Sec23p_Sec24p_Erv29p_Bet1p_Bos1p_complex: PAS_chr2-1_0103_DSB_M8_s_COPII_normal_ERGL1A_sec_Sec12p_Sar1p_Sec23p_Sec24p_Erv29p_Bet1p_Bos1p_complex Pre budding complex forming for soluble proteins | H2O + GTP + PAS_chr2-1_0103_DSB_M8 → Phosphate + H+ + GDP + PAS_chr2-1_0103_DSB_M8_COP_coated | endoplasmic reticulum | - | - | -
PAS_chr2-1_0103_COPII_normal_ERGL1A_sec_Sec12p_Sar1p_Shl23p_Lst1p_Erv29p_Bet1p_Bos1p_complex: PAS_chr2-1_0103_DSB_M8_s_COPII_normal_ERGL1A_sec_Sec12p_Sar1p_Shl23p_Lst1p_Erv29p_Bet1p_Bos1p_complex Pre budding complex forming for soluble proteins | H2O + GTP + PAS_chr2-1_0103_DSB_M8 → Phosphate + H+ + GDP + PAS_chr2-1_0103_DSB_M8_COP_coated | endoplasmic reticulum | - | - | -
PAS_chr2-1_0103_misfold_ERAD_sec_Kar2p_complex: PAS chr2-1 0103 DSB M9 ERAD misfold sec Kar2p complex | 12 ATP + 12 H2O + PAS_chr2-1_0103_DSB_M9 → 12 ADP + 12 Phosphate + 12 H+ + PAS_chr2-1_0103_DSB_M9_misf | endoplasmic reticulum | - | - | -
PAS_chr2-1_0103_ERAD2A_sec_Pdi1p_complex: PAS chr2-1 0103 DSB M9 ERAD2A sec Pdi1p complex | 8 Reduced glutathione + PAS_chr2-1_0103_DSB_M9_misf → 8 H+ + 4 Oxidized glutathione + PAS_chr2-1_0103_DSB_M9_misf_G1 | endoplasmic reticulum | - | - | -
PAS_chr2-1_0103_ERAD3A_sec_Mns1p_complex: PAS_chr2-1_0103_DSB_M9_ER demanosylation_s_ERAD3A_sec_Mns1p_complex | H2O + PAS_chr2-1_0103_DSB_M9_misf_G1 → D-Mannose + PAS_chr2-1_0103_DSB_M9_misf_G2 | endoplasmic reticulum | - | - | -
PAS_chr2-1_0103_ERAD4A_sec_Mnl1p_Pdi1p_complex: PAS_chr2-1_0103_DSB_M9_ERNG_FL_NG_Htm1p_Pdi1P complex ER demanosylation | H2O + PAS_chr2-1_0103_DSB_M9_misf_G2 → D-Mannose + PAS_chr2-1_0103_DSB_M9_misf_G3 | endoplasmic reticulum | - | - | -
PAS_chr2-1_0103_ERAD5B: PAS chr2-1 0103 DSB M9 GPImisfoldII | PAS_chr2-1_0103_DSB_M9_misf_G3 → PAS_chr2-1_0103_DSB_M9_misf_G4 | endoplasmic reticulum | - | - | -
PAS_chr2-1_0103_ERADL_sec_Ubc6p_Ubc7p_Yos9p_Hrd1p_Hrd3p_Der1p_Usa1p_complex: PAS_chr2-1_0103_DSB_M9_Survaliancecplx formation of misfoled protein_Yos9p_Hrd3p_Hrd1p_Usa1p_Der1p | PAS_chr2-1_0103_DSB_M9_misf_G4 → PAS_chr2-1_0103_DSB_M9_misf_G5 | endoplasmic reticulum | - | - | -
PAS_chr2-1_0103_cycle_accumulation_sec_pdi1p_ero1p_complex: PAS chr2-1 0103 DSB M9 cycle accumulation sec pdi1p ero1p complex | 40 Oxygen + 80 Reduced glutathione + PAS_chr2-1_0103_DSB_M9_misf → 40 H2O2 + 40 Oxidized glutathione + PAS_chr2-1_0103_DSB_M9_misf2 | endoplasmic reticulum | - | - | -
PAS_chr2-1_0103_cycle_accumulation_sec_acc_Kar2p_complex: PAS chr2-1 0103 DSB M9 cycle accumulation sec acc kar2p complex | 120 ATP + 120 H2O + PAS_chr2-1_0103_DSB_M9_misf2 → 120 ADP + 120 Phosphate + 120 H+ + PAS_chr2-1_0103_DSB_M9_misfolding_acc | endoplasmic reticulum | - | - | -
PAS_chr2-1_0212_ERNG_NG_sec_OSTC_complex: PAS_chr2-1_0212_ERNG_NG_OSTC_complex ER N-glycosylation | 3 (Glc)3(GlcNAc)2(Man)9(PP-Dol)1 + PAS_chr2-1_0212 → 3 Dolichyl phosphate + PAS_chr2-1_0212_G3M9 | endoplasmic reticulum | - | - | -
PAS_chr2-1_0212_ERNG_FLI_NG_sec_Cwh41p_complex: PAS_chr2-1_0212_ERNG_FLI_NG_Cwh41p_complex ER Glycan trimming I | 3 H2O + PAS_chr2-1_0212_G3M9 → 3 D-Glucose + PAS_chr2-1_0212_G2M9 | endoplasmic reticulum | - | - | -
PAS_chr2-1_0212_ERNG_FLII_NG_sec_Rot2p_complex: PAS_chr2-1_0212_ERNG_FLII_NG_Rot2p_complex ER Glycan trimming II | 3 H2O + PAS_chr2-1_0212_G2M9 → 3 D-Glucose + PAS_chr2-1_0212_G1M9 | endoplasmic reticulum | - | - | -
PAS_chr2-1_0212_ERNG_FLIII_NG_sec_Rot2p_complex: PAS_chr2-1_0212_ERNG_FLIII_NG_Rot2p_complex ER Glycan trimming III | 3 H2O + PAS_chr2-1_0212_G1M9 → 3 D-Glucose + PAS_chr2-1_0212_M9 | endoplasmic reticulum | - | - | -
PAS_chr2-1_0212_ERNG_FLIV_NG_sec_Mns1p_complex: PAS_chr2-1_0212_ERNG_FLIV_NG_Mns1p_complex ER demanosylation I | 3 H2O + PAS_chr2-1_0212_M9 → 3 D-Mannose + PAS_chr2-1_0212_M8 | endoplasmic reticulum | - | - | -
PAS_chr2-1_0212_COPII_TransM_ERGL1B_sec_Sec12p_Sar1p_Sec23p_Sec24p_Bet1p_Bos1p_complex: PAS_chr2-1_0212_M8_COPII_TransM_ERGL1B_sec_Sec12p_Sar1p_Sec23p_Sec24p_Bet1p_Bos1p_complex Pre budding complex forming for soluble proteins | H2O + GTP + PAS_chr2-1_0212_M8 → Phosphate + H+ + GDP + PAS_chr2-1_0212_M8_COP_coated | endoplasmic reticulum | - | - | -
PAS_chr2-1_0212_COPII_TransM_ERGL1B_sec_Sec12p_Sar1p_Shl23p_Lst1p_Bet1p_Bos1p_complex: PAS_chr2-1_0212_M8_COPII_TransM_ERGL1B_sec_Sec12p_Sar1p_Shl23p_Lst1p_Bet1p_Bos1p_complex Pre budding complex forming for soluble proteins | H2O + GTP + PAS_chr2-1_0212_M8 → Phosphate + H+ + GDP + PAS_chr2-1_0212_M8_COP_coated | endoplasmic reticulum | - | - | -
PAS_chr2-1_0212_misfold_ERAD_sec_Kar2p_complex: PAS chr2-1 0212 M9 ERAD misfold sec Kar2p complex | 20 ATP + 20 H2O + PAS_chr2-1_0212_M9 → 20 ADP + 20 Phosphate + 20 H+ + PAS_chr2-1_0212_M9_misf | endoplasmic reticulum | - | - | -
PAS_chr2-1_0212_ERAD2B: PAS chr2-1 0212 M9 ERAD2B | PAS_chr2-1_0212_M9_misf → PAS_chr2-1_0212_M9_misf_G1 | endoplasmic reticulum | - | - | -
PAS_chr2-1_0212_ERAD3A_sec_Mns1p_complex: PAS_chr2-1_0212_M9_ER demanosylation_s_ERAD3A_sec_Mns1p_complex | 3 H2O + PAS_chr2-1_0212_M9_misf_G1 → 3 D-Mannose + PAS_chr2-1_0212_M9_misf_G2 | endoplasmic reticulum | - | - | -
PAS_chr2-1_0212_ERAD4A_sec_Mnl1p_Pdi1p_complex: PAS_chr2-1_0212_M9_ERNG_FL_NG_Htm1p_Pdi1P complex ER demanosylation | 3 H2O + PAS_chr2-1_0212_M9_misf_G2 → 3 D-Mannose + PAS_chr2-1_0212_M9_misf_G3 | endoplasmic reticulum | - | - | -
PAS_chr2-1_0212_ERAD5B: PAS chr2-1 0212 M9 GPImisfoldII | PAS_chr2-1_0212_M9_misf_G3 → PAS_chr2-1_0212_M9_misf_G4 | endoplasmic reticulum | - | - | -
PAS_chr2-1_0212_ERADM_sec_Ubc6p_Ubc7p_Hrd1p_Hrd3p_Der1p_complex: PAS chr2-1 0212 M9 sec Ubc6p Ubc7p Hrd1p Hrd3p Der1p complex | PAS_chr2-1_0212_M9_misf_G4 → PAS_chr2-1_0212_M9_misf_G5 | endoplasmic reticulum | - | - | -
PAS_chr2-1_0212_ERADM2_sec_Ubc6p_Ubc7p_Doa10p_complex: PAS chr2-1 0212 M9 ERADM2 sec Ubc6p Ubc7p Doa10p complex | PAS_chr2-1_0212_M9_misf_G4 → PAS_chr2-1_0212_M9_misf_G5 | endoplasmic reticulum | - | - | -
PAS_chr2-1_0212_cycle_accumulation: PAS chr2-1 0212 M9 cycle accumulation | PAS_chr2-1_0212_M9_misf → PAS_chr2-1_0212_M9_misf2 | endoplasmic reticulum | - | - | -
PAS_chr2-1_0212_cycle_accumulation_sec_acc_Kar2p_complex: PAS chr2-1 0212 M9 cycle accumulation sec acc kar2p complex | 200 ATP + 200 H2O + PAS_chr2-1_0212_M9_misf2 → 200 ADP + 200 Phosphate + 200 H+ + PAS_chr2-1_0212_M9_misfolding_acc | endoplasmic reticulum | - | - | -
PAS_chr2-1_0235_ERNG_NG_sec_OSTC_complex: PAS_chr2-1_0235_ERNG_NG_OSTC_complex ER N-glycosylation | (Glc)3(GlcNAc)2(Man)9(PP-Dol)1 + PAS_chr2-1_0235 → Dolichyl phosphate + PAS_chr2-1_0235_G3M9 | endoplasmic reticulum | - | - | -
PAS_chr2-1_0235_ERNG_FLI_NG_sec_Cwh41p_complex: PAS_chr2-1_0235_ERNG_FLI_NG_Cwh41p_complex ER Glycan trimming I | H2O + PAS_chr2-1_0235_G3M9 → D-Glucose + PAS_chr2-1_0235_G2M9 | endoplasmic reticulum | - | - | -
PAS_chr2-1_0235_ERNG_FLII_NG_sec_Rot2p_complex: PAS_chr2-1_0235_ERNG_FLII_NG_Rot2p_complex ER Glycan trimming II | H2O + PAS_chr2-1_0235_G2M9 → D-Glucose + PAS_chr2-1_0235_G1M9 | endoplasmic reticulum | - | - | -
PAS_chr2-1_0235_ERNG_FLIII_NG_sec_Rot2p_complex: PAS_chr2-1_0235_ERNG_FLIII_NG_Rot2p_complex ER Glycan trimming III | H2O + PAS_chr2-1_0235_G1M9 → D-Glucose + PAS_chr2-1_0235_M9 | endoplasmic reticulum | - | - | -
PAS_chr2-1_0235_ERNG_FLIV_NG_sec_Mns1p_complex: PAS_chr2-1_0235_ERNG_FLIV_NG_Mns1p_complex ER demanosylation I | H2O + PAS_chr2-1_0235_M9 → D-Mannose + PAS_chr2-1_0235_M8 | endoplasmic reticulum | - | - | -
PAS_chr2-1_0235_COPII_TransM_ERGL1B_sec_Sec12p_Sar1p_Sec23p_Sec24p_Bet1p_Bos1p_complex: PAS_chr2-1_0235_M8_COPII_TransM_ERGL1B_sec_Sec12p_Sar1p_Sec23p_Sec24p_Bet1p_Bos1p_complex Pre budding complex forming for soluble proteins | H2O + GTP + PAS_chr2-1_0235_M8 → Phosphate + H+ + GDP + PAS_chr2-1_0235_M8_COP_coated | endoplasmic reticulum | - | - | -
PAS_chr2-1_0235_COPII_TransM_ERGL1B_sec_Sec12p_Sar1p_Shl23p_Lst1p_Bet1p_Bos1p_complex: PAS_chr2-1_0235_M8_COPII_TransM_ERGL1B_sec_Sec12p_Sar1p_Shl23p_Lst1p_Bet1p_Bos1p_complex Pre budding complex forming for soluble proteins | H2O + GTP + PAS_chr2-1_0235_M8 → Phosphate + H+ + GDP + PAS_chr2-1_0235_M8_COP_coated | endoplasmic reticulum | - | - | -
PAS_chr2-1_0235_misfold_ERAD_sec_Kar2p_complex: PAS chr2-1 0235 M9 ERAD misfold sec Kar2p complex | 14 ATP + 14 H2O + PAS_chr2-1_0235_M9 → 14 ADP + 14 Phosphate + 14 H+ + PAS_chr2-1_0235_M9_misf | endoplasmic reticulum | - | - | -
PAS_chr2-1_0235_ERAD2B: PAS chr2-1 0235 M9 ERAD2B | PAS_chr2-1_0235_M9_misf → PAS_chr2-1_0235_M9_misf_G1 | endoplasmic reticulum | - | - | -
PAS_chr2-1_0235_ERAD3A_sec_Mns1p_complex: PAS_chr2-1_0235_M9_ER demanosylation_s_ERAD3A_sec_Mns1p_complex | H2O + PAS_chr2-1_0235_M9_misf_G1 → D-Mannose + PAS_chr2-1_0235_M9_misf_G2 | endoplasmic reticulum | - | - | -
PAS_chr2-1_0235_ERAD4A_sec_Mnl1p_Pdi1p_complex: PAS_chr2-1_0235_M9_ERNG_FL_NG_Htm1p_Pdi1P complex ER demanosylation | H2O + PAS_chr2-1_0235_M9_misf_G2 → D-Mannose + PAS_chr2-1_0235_M9_misf_G3 | endoplasmic reticulum | - | - | -
PAS_chr2-1_0235_ERAD5B: PAS chr2-1 0235 M9 GPImisfoldII | PAS_chr2-1_0235_M9_misf_G3 → PAS_chr2-1_0235_M9_misf_G4 | endoplasmic reticulum | - | - | -
PAS_chr2-1_0235_ERADL_sec_Ubc6p_Ubc7p_Yos9p_Hrd1p_Hrd3p_Der1p_Usa1p_complex: PAS_chr2-1_0235_M9_Survaliancecplx formation of misfoled protein_Yos9p_Hrd3p_Hrd1p_Usa1p_Der1p | PAS_chr2-1_0235_M9_misf_G4 → PAS_chr2-1_0235_M9_misf_G5 | endoplasmic reticulum | - | - | -
PAS_chr2-1_0235_cycle_accumulation: PAS chr2-1 0235 M9 cycle accumulation | PAS_chr2-1_0235_M9_misf → PAS_chr2-1_0235_M9_misf2 | endoplasmic reticulum | - | - | -
PAS_chr2-1_0235_cycle_accumulation_sec_acc_Kar2p_complex: PAS chr2-1 0235 M9 cycle accumulation sec acc kar2p complex | 140 ATP + 140 H2O + PAS_chr2-1_0235_M9_misf2 → 140 ADP + 140 Phosphate + 140 H+ + PAS_chr2-1_0235_M9_misfolding_acc | endoplasmic reticulum | - | - | -